Nucleotide Salvage Pathway in an organism or community that the file does not name
Subsystem of P3_C5 (Mvgnu/glyclact), a genome-scale metabolic model of an organism or community that the file does not name. It holds 109 reactions and 100 genes.
The model file names no subsystems; reactions are grouped by the subsystem or pathway that their identifiers have in BiGG, VMH, KEGG or MetaCyc, so a group may be only a fragment of its pathway.

- AMP + ATP <=> 2 ADP in the cytosol. Adenylate kinase (EC 2.7.4.3), encoded by BDJHCADA_05686.
- AMP + GTP <=> ADP + GDP in the cytosol. Adentylate kinase (GTP) (EC 2.7.4.10, 2.7.4.4), encoded by BDJHCADA_05686.
- ATP => CAMP + Diphosphate in the cytosol. Adenylate cyclase (EC 4.6.1.1), encoded by BDJHCADA_01028 or BDJHCADA_03938.
- CAMP + H2O => AMP + H+ in the cytosol. 3',5'-cyclic-nucleotide phosphodiesterase (EC 3.1.4.17, 3.1.4.53), encoded by BDJHCADA_02689 or BDJHCADA_05778.
- ADPribose + H2O => AMP + 2 H+ + Alpha-D-Ribose 5-phosphate in the cytosol. ADPribose diphosphatase (EC 3.6.1.13), encoded by BDJHCADA_00759 or BDJHCADA_02062 or BDJHCADA_02672 or BDJHCADA_03643 or BDJHCADA_05553.
- ATP + H2O + H+ => ITP + Ammonium in the cytosol. ATP amine hydrolysis (spontaneous) (EC 3.5.4.17, 3.5.4.18), spontaneous (no gene).
- AMP + ITP <=> ADP + IDP in the cytosol. Adentylate kinase (ITP), encoded by BDJHCADA_05686.
- H2O + ITP => H+ + IDP + Phosphate in the cytosol. Nucleoside-triphosphatase (ITP) (EC 3.6.1.5), encoded by BDJHCADA_00721.
- H2O + ITP => H+ + IMP + Diphosphate in the cytosol. Nucleoside triphosphate pyrophosphorylase (itp) (EC 3.6.1.-, 3.6.1.8, 3.6.1.9), encoded by BDJHCADA_05799.
- Cytosine + H2O + H+ => Ammonium + Uracil in the cytosol. Cytosine deaminase (EC 3.5.4.1), encoded by BDJHCADA_00931.
- Deoxyuridine + Phosphate <=> 2-Deoxy-D-ribose 1-phosphate + Uracil in the cytosol. Deoxyuridine phosphorylase (EC 2.4.2.1, 2.4.2.2, 2.4.2.3, 2.4.2.4), encoded by BDJHCADA_02053 or BDJHCADA_02055.
- Deoxyadenosine + Phosphate <=> 2-Deoxy-D-ribose 1-phosphate + Adenine in the cytosol. Purine-nucleoside phosphorylase (Deoxyadenosine) (EC 2.4.2.1), encoded by BDJHCADA_00372 or BDJHCADA_02055.
- Deoxyguanosine + Phosphate <=> 2-Deoxy-D-ribose 1-phosphate + Guanine in the cytosol. Purine-nucleoside phosphorylase (Deoxyguanosine) (EC 2.4.2.1, 2.4.2.4), encoded by BDJHCADA_00372 or BDJHCADA_02055.
- Deoxyinosine + Phosphate <=> 2-Deoxy-D-ribose 1-phosphate + Hypoxanthine in the cytosol. Purine-nucleoside phosphorylase (Deoxyinosine) (EC 2.4.2.1, 2.4.2.4), encoded by BDJHCADA_00372 or BDJHCADA_02055.
- Phosphate + Thymidine <=> 2-Deoxy-D-ribose 1-phosphate + Thymine in the cytosol. Thymidine phosphorylase (EC 2.4.2.2, 2.4.2.4), encoded by BDJHCADA_02053.
- H2O + Hypoxanthine + Nicotinamide adenine dinucleotide => H+ + Nicotinamide adenine dinucleotide - reduced + Xanthine in the cytosol. Hypoxanthine dehydrogenase (EC 1.17.1.4), encoded by BDJHCADA_04112 or BDJHCADA_04113 or BDJHCADA_04118 or BDJHCADA_04119 or BDJHCADA_04120.
- Phosphate + Xanthosine <=> Alpha-D-Ribose 1-phosphate + Xanthine in the cytosol. Purine-nucleoside phosphorylase (Xanthosine) (EC 2.4.2.-, 2.4.2.1), encoded by BDJHCADA_00372 or BDJHCADA_02055.
- Adenosine + Phosphate <=> Adenine + Alpha-D-Ribose 1-phosphate in the cytosol. Purine-nucleoside phosphorylase (Adenosine) (EC 2.4.2.1), encoded by BDJHCADA_00372 or BDJHCADA_02055 or BDJHCADA_05498.
- Adenine + H2O + H+ => Hypoxanthine + Ammonium in the cytosol. Adenine deaminase (EC 3.5.4.2), encoded by BDJHCADA_04127.
- Hypoxanthine + 5-Phospho-alpha-D-ribose 1-diphosphate => IMP + Diphosphate in the cytosol. Hypoxanthine phosphoribosyltransferase (Hypoxanthine) (EC 2.4.2.8), encoded by BDJHCADA_05810.
- Inosine + Phosphate <=> Hypoxanthine + Alpha-D-Ribose 1-phosphate in the cytosol. Purine-nucleoside phosphorylase (Inosine) (EC 2.4.2.1, 2.4.2.15), encoded by BDJHCADA_00372 or BDJHCADA_02055.
- Guanosine + Phosphate <=> Guanine + Alpha-D-Ribose 1-phosphate in the cytosol. Purine-nucleoside phosphorylase (Guanosine) (EC 2.4.2.1, 2.4.2.15), encoded by BDJHCADA_00372 or BDJHCADA_02055.
- Guanine + H2O + H+ => Ammonium + Xanthine in the cytosol. Guanine deaminase (EC 3.5.4.3), encoded by BDJHCADA_00261 or BDJHCADA_00355 or BDJHCADA_04087.
- H2O + Nicotinamide adenine dinucleotide + Xanthine => H+ + Nicotinamide adenine dinucleotide - reduced + Urate in the cytosol. Xanthine dehydrogenase (EC 1.17.1.4), encoded by BDJHCADA_04112 or BDJHCADA_04113 or BDJHCADA_04118 or BDJHCADA_04119 or BDJHCADA_04120.
- 5-Phospho-alpha-D-ribose 1-diphosphate + Xanthine => Diphosphate + Xanthosine 5'-phosphate in the cytosol. Xanthine phosphoribosyltransferase (EC 2.4.2.22, 2.4.2.8), encoded by BDJHCADA_00990 or BDJHCADA_05209.
- H2O + Xanthosine 5'-phosphate => Phosphate + Xanthosine in the cytosol. 5'-nucleotidase (XMP) (EC 3.1.3.5), encoded by BDJHCADA_04078 or BDJHCADA_04567.
- H2O + Xanthosine => D-Ribose + Xanthine in the cytosol. Xanthosine hydrolase (EC 3.2.2.1), encoded by BDJHCADA_03281.
- Guanine + 5-Phospho-alpha-D-ribose 1-diphosphate => GMP + Diphosphate in the cytosol. Guanine phosphoribosyltransferase (EC 2.4.2.22, 2.4.2.7, 2.4.2.8), encoded by BDJHCADA_05810.
- ATP + GMP <=> ADP + GDP in the cytosol. Guanylate kinase (GMP:ATP) (EC 2.7.4.8), encoded by BDJHCADA_02409.
- GMP + H2O => Guanosine + Phosphate in the cytosol. 5'-nucleotidase (GMP) (EC 3.1.3.5), encoded by BDJHCADA_04078 or BDJHCADA_04567.
- ATP + Guanosine => ADP + GMP + H+ in the cytosol. Guanosine kinase (EC 2.7.1.73), no gene assigned.
- Phosphate + Uridine <=> Alpha-D-Ribose 1-phosphate + Uracil in the cytosol. Pyrimidine-nucleoside phosphorylase (uracil) (EC 2.4.2.2, 2.4.2.3), encoded by BDJHCADA_02053.
- 5-Phospho-alpha-D-ribose 1-diphosphate + Uracil => Diphosphate + UMP in the cytosol. Uracil phosphoribosyltransferase (EC 2.4.2.9), encoded by BDJHCADA_01167 or BDJHCADA_04224.
- H2O + UMP => Phosphate + Uridine in the cytosol. 5'-nucleotidase (UMP) (EC 3.1.3.5), encoded by BDJHCADA_04078 or BDJHCADA_04468 or BDJHCADA_04567.
- ATP + Uridine => ADP + H+ + UMP in the cytosol. Uridine kinase  ATPUridine (EC 2.7.1.213, 2.7.1.48), encoded by BDJHCADA_02326 or BDJHCADA_04046.
- ATP + UMP <=> ADP + UDP in the cytosol. UMP kinase (EC 2.7.4.14, 2.7.4.22, 2.7.4.4), encoded by BDJHCADA_01485 or BDJHCADA_01957.
- GTP + Uridine => GDP + H+ + UMP in the cytosol. Uridine kinase (GTP:Uridine) (EC 2.7.1.48), encoded by BDJHCADA_04046.
- Adenine + 5-Phospho-alpha-D-ribose 1-diphosphate => AMP + Diphosphate in the cytosol. Adenine phosphoribosyltransferase (EC 2.4.2.7, 2.4.2.8), encoded by BDJHCADA_05788 or BDJHCADA_05939.
- ATP + CMP <=> ADP + CDP in the cytosol. Cytidylate kinase (CMP) (EC 2.7.4.14, 2.7.4.25), encoded by BDJHCADA_00158 or BDJHCADA_01957.
- CDP + H2O => CMP + H+ + Phosphate in the cytosol. CDP phosphohydrolase (EC 3.6.1.5, 3.6.1.6), encoded by BDJHCADA_03493.
- ATP + CDP <=> ADP + CTP in the cytosol. Nucleoside-diphosphate kinase (ATP:CDP) (EC 2.7.4.6), encoded by BDJHCADA_01937.
- CTP + H2O => CDP + H+ + Phosphate in the cytosol. Nucleoside-triphosphatase (CTP) (EC 3.6.1.15, 3.6.1.5), encoded by BDJHCADA_00721 or BDJHCADA_06278.
- CDP + H+ + Phosphoenolpyruvate => CTP + Pyruvate in the cytosol. Pyruvate kinase(4) (EC 2.7.1.40), encoded by BDJHCADA_03153.
- CTP + H2O => CMP + H+ + Diphosphate in the cytosol. Nucleoside triphosphate pyrophosphorylase (ctp) (EC 3.6.1.65, 3.6.1.8, 3.6.1.9), encoded by BDJHCADA_05553 or BDJHCADA_05799.
- CTP + Reduced thioredoxin => DCTP + H2O + Oxidized thioredoxin in the cytosol. Ribonucleoside triphosphate reductase  CTP (EC 1.17.4.2), encoded by BDJHCADA_02827.
- DCTP + H2O + H+ => DUTP + Ammonium in the cytosol. DCTP deaminase (EC 3.5.4.13), encoded by BDJHCADA_00883 or BDJHCADA_05490.
- DUTP + H2O => DUMP + H+ + Diphosphate in the cytosol. DUTP diphosphatase (EC 3.6.1.-, 3.6.1.23, 3.6.1.9), encoded by BDJHCADA_01464 or BDJHCADA_05264.
- DUMP + H2O => Deoxyuridine + Phosphate in the cytosol. 5'-nucleotidase (dUMP) (EC 3.1.3.5, 3.1.3.89), encoded by BDJHCADA_03171 or BDJHCADA_04078 or BDJHCADA_04468.
- ATP + Deoxyuridine => ADP + DUMP + H+ in the cytosol. Deoxyuridine kinase (ATP:Deoxyuridine) (EC 2.7.1.145, 2.7.1.21), encoded by BDJHCADA_02075.
- DUMP + 5,10-Methylenetetrahydrofolate => 7,8-Dihydrofolate + DTMP in the cytosol. Thymidylate synthase (EC 2.1.1.45), encoded by BDJHCADA_00652.
- ATP + DTMP <=> ADP + DTDP in the cytosol. DTMP kinase (EC 2.7.4.12, 2.7.4.13, 2.7.4.9), encoded by BDJHCADA_05769.
- ATP + DTDP <=> ADP + DTTP in the cytosol. Nucleoside-diphosphate kinase (ATP:dTDP) (EC 2.7.4.6), encoded by BDJHCADA_01937.
- DTTP + H2O => DTMP + H+ + Diphosphate in the cytosol. Nucleoside triphosphate pyrophosphorylase (dttp) (EC 3.6.1.19, 3.6.1.9), encoded by BDJHCADA_05264 or BDJHCADA_05799 or BDJHCADA_05988.
- DTMP + H2O => Phosphate + Thymidine in the cytosol. 5'-nucleotidase (dTMP) (EC 3.1.3.35, 3.1.3.5, 3.1.3.89), encoded by BDJHCADA_03171 or BDJHCADA_04078 or BDJHCADA_04468 or BDJHCADA_04567.
- ATP + Thymidine => ADP + DTMP + H+ in the cytosol. Thymidine kinase (ATP:thymidine) (EC 2.7.1.145, 2.7.1.21), encoded by BDJHCADA_02075.
- ATP + DUMP <=> ADP + DUDP in the cytosol. Uridylate kinase (dUMP) (EC 2.7.4.13, 2.7.4.4, 2.7.4.9), encoded by BDJHCADA_01485 or BDJHCADA_03608.
- ATP + DUDP <=> ADP + DUTP in the cytosol. Nucleoside-diphosphate kinase (ATP:dUDP) (EC 2.7.4.6), encoded by BDJHCADA_01937.
- ATP + DCDP <=> ADP + DCTP in the cytosol. Nucleoside-diphosphate kinase (ATP:dCDP) (EC 2.7.4.6), encoded by BDJHCADA_01937.
- DCTP + H2O => DCMP + H+ + Diphosphate in the cytosol. Nucleoside triphosphate pyrophosphorylase (dctp) (EC 3.6.1.12, 3.6.1.65, 3.6.1.9), encoded by BDJHCADA_05264 or BDJHCADA_05553 or BDJHCADA_05799.
- ATP + DCMP <=> ADP + DCDP in the cytosol. Cytidylate kinase (dCMP) (EC 2.7.4.13, 2.7.4.14, 2.7.4.25), encoded by BDJHCADA_00158 or BDJHCADA_01957.
- DCMP + H2O => Deoxycytidine + Phosphate in the cytosol. 5'-nucleotidase (dCMP) (EC 3.1.3.5, 3.1.3.89), encoded by BDJHCADA_03171 or BDJHCADA_04078 or BDJHCADA_04567.
- Deoxycytidine + H2O + H+ => Deoxyuridine + Ammonium in the cytosol. Deoxycytidine deaminase (EC 3.5.4.5), encoded by BDJHCADA_03555 or BDJHCADA_03975 or BDJHCADA_04302 or BDJHCADA_05490.
- CTP + Flavodoxin (reduced) - obsolete => DCTP + Flavodoxin (oxidized) - obsolete + H2O in the cytosol. Ribonucleoside-triphosphate reductase (CTP) (flavodoxin), encoded by BDJHCADA_05723.
- CDP + Reduced thioredoxin => DCDP + H2O + Oxidized thioredoxin in the cytosol. Ribonucleoside-diphosphate reductase (CDP) (EC 1.17.4.1), encoded by BDJHCADA_02802 or BDJHCADA_02827 or BDJHCADA_03499 or BDJHCADA_03913 or BDJHCADA_04157 or BDJHCADA_04158 or BDJHCADA_04669 or BDJHCADA_04779 or BDJHCADA_05725 or (BDJHCADA_04157 and BDJHCADA_04159) or (BDJHCADA_05724 and BDJHCADA_05725).
- 2 GTP => Cyclic diguanosine monophosphate + 2 Diphosphate in the cytosol. Diguanylate cyclase, encoded by BDJHCADA_00944 or BDJHCADA_02381 or BDJHCADA_03027 or BDJHCADA_03478 or BDJHCADA_03848 or BDJHCADA_04116 or BDJHCADA_04117 or BDJHCADA_04876 or BDJHCADA_05892 or BDJHCADA_05982 or BDJHCADA_05983 or BDJHCADA_06322.
- GTP + H2O + H+ => Ammonium + XTP in the cytosol. GTP amine hydrolysis (spontaneous), spontaneous (no gene).
- H2O + XTP => H+ + Diphosphate + Xanthosine 5'-phosphate in the cytosol. Nucleoside triphosphate pyrophosphorylase (xtp) (EC 3.6.1.-, 3.6.1.66), encoded by BDJHCADA_06279.
- GTP => 3',5'-Cyclic GMP + Diphosphate in the cytosol. Guanylate cyclase (EC 4.6.1.1, 4.6.1.2), encoded by BDJHCADA_01095 or BDJHCADA_03766 or BDJHCADA_03848 or BDJHCADA_03938.
- 3',5'-Cyclic GMP + H2O => GMP + H+ in the cytosol. 3',5'-cyclic-nucleotide phosphodiesterase (EC 3.1.4.17, 3.1.4.35), encoded by BDJHCADA_01095 or BDJHCADA_03848 or BDJHCADA_05778.
- H2O + Inosine => Hypoxanthine + D-Ribose in the cytosol. Inosine hydrolase (EC 3.2.2.1, 3.2.2.2, 3.2.2.8), encoded by BDJHCADA_03281.
- 5-Phosphoguanylyl(3->5)guanosine + H2O => 2 GMP + H+ in the cytosol. Linear diguanylate phosphodiesterase, encoded by BDJHCADA_02689.
- GDP + H2O => GMP + H+ + Phosphate in the cytosol. Nucleoside diphosphatase  GDP (EC 3.6.1.42, 3.6.1.5, 3.6.1.6), encoded by BDJHCADA_03493.
- H2O + UDP => H+ + Phosphate + UMP in the cytosol. Nucleoside diphosphatase  UDP (EC 3.1.3.2, 3.6.1.5, 3.6.1.6, 3.6.1.9), encoded by BDJHCADA_03493.
- ATP + GDP <=> ADP + GTP in the cytosol. Nucleoside-diphosphate kinase (ATP:GDP) (EC 2.7.4.6), encoded by BDJHCADA_01937.
- ATP + UDP <=> ADP + UTP in the cytosol. Nucleoside-diphosphate kinase (ATP:UDP) (EC 2.7.4.6), encoded by BDJHCADA_01937.
- H2O + UTP => H+ + Diphosphate + UMP in the cytosol. Nucleoside triphosphate pyrophosphorylase (utp) (EC 3.6.1.8, 3.6.1.9), encoded by BDJHCADA_05799 or BDJHCADA_05988.
- Reduced thioredoxin + UTP => DUTP + H2O + Oxidized thioredoxin in the cytosol. Ribonucleoside triphosphate reductase  UTP (EC 1.17.4.2), encoded by BDJHCADA_02827.
- Flavodoxin (reduced) - obsolete + UTP => DUTP + Flavodoxin (oxidized) - obsolete + H2O in the cytosol. Ribonucleoside-triphosphate reductase (UTP) (flavodoxin), encoded by BDJHCADA_05723.
- ATP + H+ + Nicotinate D-ribonucleotide <=> Deamino-NAD+ + Diphosphate in the cytosol. Nicotinate-nucleotide adenylyltransferase (EC 2.7.7.1, 2.7.7.18), encoded by BDJHCADA_00759 or BDJHCADA_03371.
- CMP + H2O => Cytidine + Phosphate in the cytosol. 5'-nucleotidase (CMP) (EC 3.1.3.5, 3.1.3.91), encoded by BDJHCADA_04078 or BDJHCADA_04567.
- Cytidine + H2O + H+ => Ammonium + Uridine in the cytosol. Cytidine deaminase (EC 3.5.4.5), encoded by BDJHCADA_03555 or BDJHCADA_03975 or BDJHCADA_04302.
- ATP + Cytidine => ADP + CMP + H+ in the cytosol. ATP:cytidine 5'-phosphotransferase (EC 2.7.1.213, 2.7.1.48), encoded by BDJHCADA_02326 or BDJHCADA_04046.
- Cytidine + GTP => CMP + GDP + H+ in the cytosol. Cytidine kinase (GTP) (EC 2.7.1.213, 2.7.1.48), encoded by BDJHCADA_04046.
- AMP + H2O => Adenosine + Phosphate in the cytosol. 5'-nucleotidase (AMP) (EC 3.1.3.5), encoded by BDJHCADA_04078 or BDJHCADA_04567.
- Adenosine + ATP => ADP + AMP + H+ in the cytosol. Adenosine kinase (EC 2.7.1.20, 2.7.1.74), encoded by BDJHCADA_03257.
- GTP + H2O => GDP + H+ + Phosphate in the cytosol. Nucleoside-triphosphatase (GTP) (EC 3.6.1.15, 3.6.1.5, 3.6.5.1, 3.6.5.2, 3.6.5.3, 3.6.5.4, 3.6.5.5, 3.6.5.6), encoded by BDJHCADA_00698 or BDJHCADA_00721 or BDJHCADA_00746 or BDJHCADA_01473 or BDJHCADA_04035 or BDJHCADA_04605 or BDJHCADA_05661 or (BDJHCADA_02746 and BDJHCADA_05661 and BDJHCADA_05662).
- GTP + H2O => GMP + H+ + Diphosphate in the cytosol. Nucleoside triphosphate pyrophosphorylase (gtp) (EC 3.6.1.-, 3.6.1.8, 3.6.1.9), encoded by BDJHCADA_00130 or BDJHCADA_02683 or BDJHCADA_03643 or BDJHCADA_05725 or BDJHCADA_05799.
- ATP + H2O => AMP + H+ + Diphosphate in the cytosol. Nucleoside triphosphate pyrophosphorylase (atp) (EC 3.6.1.8, 3.6.1.9), encoded by BDJHCADA_05799.
- H+ + Phosphoenolpyruvate + UDP => Pyruvate + UTP in the cytosol. Pyruvate kinase(2) (EC 2.7.1.40), encoded by BDJHCADA_03153.
- GDP + H+ + Phosphoenolpyruvate => GTP + Pyruvate in the cytosol. Pyruvate kinase(3) (EC 2.7.1.40), encoded by BDJHCADA_03153.
- ADP + Reduced thioredoxin => DADP + H2O + Oxidized thioredoxin in the cytosol. Ribonucleoside-diphosphate reductase (ADP) (EC 1.17.4.1), encoded by BDJHCADA_02802 or BDJHCADA_02827 or BDJHCADA_03499 or BDJHCADA_03913 or BDJHCADA_04157 or BDJHCADA_04158 or BDJHCADA_04669 or BDJHCADA_04779 or BDJHCADA_05725 or (BDJHCADA_04157 and BDJHCADA_04159) or (BDJHCADA_05724 and BDJHCADA_05725).
- ATP + DAMP <=> ADP + DADP in the cytosol. Deoxyadenylate kinase (EC 2.7.4.11, 2.7.4.13, 2.7.4.3), encoded by BDJHCADA_05686.
- ATP + DADP <=> ADP + DATP in the cytosol. Nucleoside-diphosphate kinase (ATP:dADP) (EC 2.7.4.6), encoded by BDJHCADA_01937.
- DATP + H2O + H+ => DITP(4-) + Ammonium in the cytosol. DATP amine hydrolysis (spontaneous), spontaneous (no gene).
- DITP(4-) + H2O => DIMP C10H12N4O7P + H+ + Diphosphate in the cytosol. Nucleoside triphosphate pyrophosphorylase (ditp) (EC 3.6.1.-, 3.6.1.66), encoded by BDJHCADA_05799 or BDJHCADA_06279.
- DIMP C10H12N4O7P + H2O => Deoxyinosine + Phosphate in the cytosol. 5'-nucleotidase (dIMP), encoded by BDJHCADA_03171.
- DATP + H2O => DAMP + H+ + Diphosphate in the cytosol. Nucleoside triphosphate pyrophosphorylase (datp) (EC 3.6.1.19, 3.6.1.9), encoded by BDJHCADA_05799.
- DAMP + H2O => Deoxyadenosine + Phosphate in the cytosol. 5'-nucleotidase (dAMP) (EC 3.1.3.5, 3.1.3.89), encoded by BDJHCADA_03171 or BDJHCADA_04078.
- GDP + Reduced thioredoxin => DGDP + H2O + Oxidized thioredoxin in the cytosol. Ribonucleoside-diphosphate reductase (GDP) (EC 1.17.4.1), encoded by BDJHCADA_02802 or BDJHCADA_02827 or BDJHCADA_03499 or BDJHCADA_03913 or BDJHCADA_04157 or BDJHCADA_04158 or BDJHCADA_04669 or BDJHCADA_04779 or BDJHCADA_05725 or (BDJHCADA_04157 and BDJHCADA_04159) or (BDJHCADA_05724 and BDJHCADA_05725).
- ATP + DGMP <=> ADP + DGDP in the cytosol. Deoxyguanylate kinase (dGMP:ATP) (EC 2.7.4.12, 2.7.4.13, 2.7.4.8), encoded by BDJHCADA_02409.
- ATP + DGDP <=> ADP + DGTP in the cytosol. Nucleoside-diphosphate kinase (ATP:dGDP) (EC 2.7.4.6), encoded by BDJHCADA_01937.
- DGTP + H2O => DGMP + H+ + Diphosphate in the cytosol. Nucleoside triphosphate pyrophosphorylase (dgtp) (EC 3.6.1.-, 3.6.1.19, 3.6.1.9), encoded by BDJHCADA_00130 or BDJHCADA_02683 or BDJHCADA_03643 or BDJHCADA_05799.
- DGMP + H2O => Deoxyguanosine + Phosphate in the cytosol. 5'-nucleotidase (dGMP) (EC 3.1.3.5, 3.1.3.89), encoded by BDJHCADA_03171 or BDJHCADA_04078 or BDJHCADA_04567.
- DGTP + H2O => Deoxyguanosine + Inorganic triphosphate in the cytosol. Nucleoside triphosphate tripolyhydrolase (EC 3.1.5.1), encoded by BDJHCADA_04516.
- Reduced thioredoxin + UDP => DUDP + H2O + Oxidized thioredoxin in the cytosol. Ribonucleoside-diphosphate reductase (UDP) (EC 1.17.4.1), encoded by BDJHCADA_02802 or BDJHCADA_02827 or BDJHCADA_03499 or BDJHCADA_03913 or BDJHCADA_04157 or BDJHCADA_04158 or BDJHCADA_04669 or BDJHCADA_04779 or (BDJHCADA_04157 and BDJHCADA_04159) or (BDJHCADA_05724 and BDJHCADA_05725).
- ATP + Reduced thioredoxin => DATP + H2O + Oxidized thioredoxin in the cytosol. Ribonucleoside triphosphate reductase  ATP (EC 1.17.4.2), encoded by BDJHCADA_02827.
- ATP + Flavodoxin (reduced) - obsolete => DATP + Flavodoxin (oxidized) - obsolete + H2O in the cytosol. Ribonucleoside-triphosphate reductase (ATP) (flavodoxin), encoded by BDJHCADA_05723.
- GTP + Reduced thioredoxin => DGTP + H2O + Oxidized thioredoxin in the cytosol. Ribonucleoside triphosphate reductase  GTP (EC 1.17.4.2), encoded by BDJHCADA_02827.
- Flavodoxin (reduced) - obsolete + GTP => DGTP + Flavodoxin (oxidized) - obsolete + H2O in the cytosol. Ribonucleoside-triphosphate reductase (GTP) (flavodoxin), encoded by BDJHCADA_05723.